L-leucine degradation I in an organism or community that the file does not name
Subsystem of SRR22360833_bin.13 (ParkinsonLab/Chicken_microbiome), a genome-scale metabolic model of an organism or community that the file does not name. It holds 5 reactions and 3 genes.

reaction | equation | compartment | EC | gene rule | PMID
L-Leucine:2-oxoglutarate aminotransferase | 2-Oxoglutarate + L-Leucine <-> L-Glutamate + 4MOP | cytosol | 2.6.1.42 | k141_179329_5919_4864 or k141_185913_2677_1505 | -
L-Valine:2-oxoglutarate aminotransferase | 2-Oxoglutarate + L-Valine <-> L-Glutamate + 3-Methyl-2-oxobutanoate | cytosol | 2.6.1.42 | k141_179329_5919_4864 or k141_185913_2677_1505 | -
L-Isoleucine:2-oxoglutarate aminotransferase | 2-Oxoglutarate + L-Isoleucine <-> L-Glutamate + 3MOP | cytosol | 2.6.1.42 | k141_179329_5919_4864 or k141_185913_2677_1505 | -
(S)-3-hydroxy-3-methylglutaryl-CoA acetoacetate-lyase (acetyl-CoA-forming) | HMG-CoA -> Acetyl-CoA + Acetoacetate | cytosol | 4.1.3.4 | k141_19759_14860_15702 | -
3-hydroxy-3-(4-methylpent-3-en-1-yl)glutaryl-CoA acetate-lyase (7-methyl-3-oxooct-6-enoyl-CoA-forming) | 3-Hydroxy-3-(4-methylpent-3-en-1-yl)glutaryl-CoA <-> Acetate + 7-Methyl-3-oxo-6-octenoyl-CoA | cytosol | 4.1.3.4 | k141_19759_14860_15702 | -

Genes: k141_179329_5919_4864, k141_185913_2677_1505, k141_19759_14860_15702